Valine, leucine and isoleucine degradation in Butyrivibrio proteoclasticus P18
Subsystem of EMBL GEMs Butyrivibrio proteoclasticus P18, a genome-scale metabolic model of Butyrivibrio proteoclasticus P18. It holds 4 reactions and 1 gene.
The model file names no subsystems; reactions are grouped by the subsystem or pathway that their identifiers have in BiGG, VMH, KEGG or MetaCyc, so a group may be only a fragment of its pathway.

- H2O + Trans-2-Methylbut-2-enoyl-CoA ⇌ (S)-3-Hydroxy-2-methylbutyryl-CoA in the cytosol. 2 Methylprop 2 enoyl CoA  2 Methylbut 2 enoyl CoA (EC 4.2.1.17), no gene assigned.
- NAD+ + (S)-3-Hydroxy-2-methylbutyryl-CoA ⇌ H+ + NADH + 2-Methyl-3-acetoacetyl-CoA in the cytosol. 3 hydroxyacyl CoA dehydrogenase  2 Methylacetoacetyl CoA (EC 1.1.1.35), no gene assigned.
- CoA + 2-Methyl-3-acetoacetyl-CoA → Acetyl-CoA + Propanoyl-CoA in the cytosol. 2-Methylacetyl-CoA thiolase (EC 2.3.1.9), encoded by WP_074889960.1.
- (S)-3-Methyl-2-oxopentanoate + CoA + NAD+ → CO2 + NADH + 2-Methylbutanoyl-CoA in the cytosol. 2-oxoisovalerate dehydrogenase (acylating; 3-methyl-2-oxopentanoate) (EC 1.2.1.25), no gene assigned.